One subsystem of EMBL GEMs Staphylococcus pseudintermedius HKU10 03, a genome-scale metabolic model of Staphylococcus pseudintermedius HKU10 03: 8 reactions and 6 genes.
The model file names no subsystems; reactions are grouped by the subsystem or pathway that their identifiers have in BiGG, VMH, KEGG or MetaCyc, so a group may be only a fragment of its pathway.

- Acetate + ATP ⇌ Acetyl phosphate + ADP in the cytosol. Acetate kinase (EC 2.7.2.15), encoded by P3U61_RS05285 [WP_015729302_1].
- Acetyl-CoA + Phosphate ⇌ Acetyl phosphate + CoA in the cytosol. Phosphotransacetylase (EC 2.3.1.8), encoded by WP_015728661.1.
- Acetol + H+ + NADPH → (S)-Propane-1,2-diol + NADP+ in the cytosol. Aldose reductase (acetol), no gene assigned.
- D-Lactate + NAD+ ⇌ H+ + NADH + Pyruvate in the cytosol. D-lactate dehydrogenase (EC 1.1.1.28), encoded by WP_015728784.1.
- CoA + Pyruvate → Acetyl-CoA + Formate in the cytosol. Pyruvate formate lyase (EC 2.3.1.54), encoded by pflB [WP_014613011_1].
- H+ + H2O + 1.5 O2 + Phosphate + Pyruvate → Acetyl phosphate + CO2 + 2 Hydrogen peroxide in the cytosol. Pyruvate Oxidase (2), encoded by P3U61_RS04280 [WP_015729383_1].
- Acetaldehyde + H+ + NADH → Ethanol + NAD+ in the cytosol. Alcohol dehydrogenase  reverse rxn  acetaldehyde   ethanol (EC 1.1.1.71), encoded by P3U61_RS01945 [WP_015729589_1].
- Ethanol + NAD+ ⇌ Acetaldehyde + H+ + NADH in the cytosol. Alcohol dehydrogenase (ethanol) (EC 1.1.1.71), encoded by P3U61_RS01945 [WP_015729589_1].

Genes: P3U61_RS05285, P3U61_RS01945, WP_015728784.1, pflB, P3U61_RS04280, WP_015728661.1

Subsystem: Pyruvate metabolism